One subsystem of 378_genome (pavan-kumar-s/community_modelling), a genome-scale metabolic model of an organism or community that the file does not name: 12 reactions and 2 genes.

reaction | equation | compartment | EC | gene rule | PMID
L-Tryptophan:2-oxoglutarate aminotransferase | 2-Oxoglutarate + L-Tryptophan ⇌ L-Glutamate + Indolepyruvate | cytosol | 2.6.1.1, 2.6.1.57, 2.6.1.27 | NODE_3_565582_566739 | -
5-Hydroxy-L-tryptophan:2-oxoglutarate aminotransferase | 2-Oxoglutarate + 5-Hydroxy-L-tryptophan ⇌ L-Glutamate + 5-Hydroxyindolepyruvate | cytosol | 2.6.1.1, 2.6.1.57, 2.6.1.27 | NODE_3_565582_566739 | -
Indolelactate:NAD+ oxidoreductase | NAD + Indolelactate ⇌ H+ + NADH + Indolepyruvate | cytosol | 1.1.1.110, 1.1.1.222 | NODE_1_822718_823698 | -
Phenyllactate:NAD+ oxidoreductase | NAD + PLCT ⇌ H+ + NADH + Phenylpyruvate | cytosol | 1.1.1.110, 1.1.1.222 | NODE_1_822718_823698 | -
Phenyllactate:NADP+ oxidoreductase | NADP + PLCT ⇌ H+ + NADPH + Phenylpyruvate | cytosol | 1.1.1.110, 1.1.1.222 | NODE_1_822718_823698 | -
4-hydroxyphenyllactate:NAD+ oxidoreductase | NAD + HPL ⇌ H+ + NADH + p-hydroxyphenylpyruvate | cytosol | 1.1.1.110, 1.1.1.222 | NODE_1_822718_823698 | -
(R)-3-(4-hydroxyphenyl)lactate:NAD+ 2-oxidoreductase | NAD + (R)-3-(4-Hydroxyphenyl)lactate ⇌ H+ + NADH + p-hydroxyphenylpyruvate | cytosol | 1.1.1.110, 1.1.1.222 | NODE_1_822718_823698 | -
4-Hydroxyphenyllactate:NADP+ oxidoreductase | NADP + HPL ⇌ H+ + NADPH + p-hydroxyphenylpyruvate | cytosol | 1.1.1.110, 1.1.1.222 | NODE_1_822718_823698 | -
(R)-3-(4-hydroxyphenyl)lactate:NADP+ 2-oxidoreductase | NADP + (R)-3-(4-Hydroxyphenyl)lactate ⇌ H+ + NADPH + p-hydroxyphenylpyruvate | cytosol | 1.1.1.110, 1.1.1.222 | NODE_1_822718_823698 | -
(E)-cinnamoyl-CoA:(R)-phenyllactate CoA-transferase | H+ + PLCT + Cinnamoyl-CoA → (E)-Cinnamate + (R)-Phenyllactyl-CoA | cytosol | 2.8.3.17 | - | -
3-(aryl)acryloyl-CoA:(R)-3-(aryl)lactate CoA-transferase | Indolelactate + (E)-3-(indol-3-yl)acryloyl-CoA ⇌ (R)-3-(indol-3-yl)lactoyl-CoA + (2E)-3-(1H-indol-3-yl)prop-2-enoate | cytosol | 2.8.3.17 | - | -
3-(aryl)acryloyl-CoA:(R)-3-(aryl)lactate CoA-transferase | (R)-3-(4-Hydroxyphenyl)lactate + 4-Coumaroyl-CoA ⇌ 4-Coumarate + (2R)-2-hydroxy-3-(4-hydroxyphenyl)propanoyl-CoA | cytosol | 2.8.3.17 | - | -

Subsystem: PWY-8017-2